AB141P03 (joshamilton/Hamilton_acI_2017): Glycolysis / Gluconeogenesis
Organism: an organism or community that the file does not name
11 reactions and 15 genes.
The model file names no subsystems; reactions are grouped by the subsystem or pathway that their identifiers have in BiGG, VMH, KEGG or MetaCyc, so a group may be only a fragment of its pathway.

1. 2-Phospho-D-glycerate hydro-lyase (rxn00459_c), EC 4.2.1.11
   2-Phospho-D-glycerate ⇌ Phosphoenolpyruvate  (cytosol)
   Genes: AB141P03_CDS_733

2. (S)-Lactate:NAD+ oxidoreductase (rxn00499_c), EC 1.1.1.27
   L-Lactate ⇌ Pyruvate  (cytosol)
   Genes: AB141P03_CDS_1049 or AB141P03_CDS_1294

3. pyruvate:thiamin diphosphate acetaldehydetransferase (rxn00011_c), EC 1.2.4.1, 2.2.1.6, 4.1.1.1
   Pyruvate + TPP → 2-Hydroxyethyl-ThPP  (cytosol)
   Genes: AB141P03_CDS_824 or AB141P03_CDS_798

4. 2-(alpha-Hydroxyethyl)thiamine diphosphate:lipoamide (rxn02342_c), EC 1.2.4.1
   Lipoamide + 2-Hydroxyethyl-ThPP ⇌ TPP + S-Acetyldihydrolipoamide  (cytosol)
   Genes: AB141P03_CDS_824 or AB141P03_CDS_798

5. D-Glyceraldehyde-3-phosphate:NAD+ oxidoreductase(phosphorylating) (rxn00781_c), EC 1.2.1.12, 1.2.1.59
   Glyceraldehyde3-phosphate ⇌ 1,3-Bisphospho-D-glycerate  (cytosol)
   Genes: AB141P03_CDS_1371

6. ATP:3-phospho-D-glycerate 1-phosphotransferase (rxn01100_c), EC 2.7.2.3
   3-Phosphoglycerate ⇌ 1,3-Bisphospho-D-glycerate  (cytosol)
   Genes: AB141P03_CDS_1375 or AB141P03_CDS_1372

7. Ethanol:NAD+ oxidoreductase (rxn00543_c), EC 1.1.1.1, 1.1.1.71
   Ethanol ⇌ Acetaldehyde  (cytosol)
   Genes: AB141P03_CDS_912

8. Acetaldehyde:NAD+ oxidoreductase (rxn00506_c), EC 1.2.1.3, 1.2.1.5
   Acetaldehyde → Acetate  (cytosol)
   Genes: AB141P03_CDS_1120 or AB141P03_CDS_1119

9. alpha-D-Glucose 6-phosphate ketol-isomerase (rxn01977_c), EC 5.1.3.15, 5.3.1.9
   D-glucose-6-phosphate ⇌ beta-D-Glucose 6-phosphate  (cytosol)
   Genes: AB141P03_CDS_1319 or AB141P03_CDS_1287

10. beta-D-Glucose 6-phosphate ketol-isomerase (rxn02380_c), EC 5.3.1.9
   beta-D-Glucose 6-phosphate ⇌ D-fructose-6-phosphate  (cytosol)
   Genes: AB141P03_CDS_1319 or AB141P03_CDS_1287

11. D-Glyceraldehyde-3-phosphate ketol-isomerase (rxn00747_c), EC 5.3.1.1
   Glyceraldehyde3-phosphate ⇌ Glycerone-phosphate  (cytosol)
   Genes: AB141P03_CDS_1376 or AB141P03_CDS_652